AGORA2 Escherichia coli 2722950: Peptide metabolism
Organism: Escherichia coli 2722950
18 reactions and 9 genes.

1. Hydrolysis of L-alanyl-L-aspartate, EC 3.4.11.23
   L-alanyl-L-aspartate + Water <-> L-alanine + L-aspartate  (cytosol)
   Genes: (WP_001018194.1 or EC2722950_RS02135) or EC2722950_RS24365 or EC2722950_RS14350 or EC2722950_RS06490 or EC2722950_RS02785 or EC2722950_RS05950 or EC2722950_RS14725 or (EC2722950_RS24830 or EC2722950_RS05950)

2. Hydrolysis of L-alanyl-L-glutamine, EC 3.4.11.23
   L-alanyl-L-glutamine + Water <-> L-alanine + L-glutamine  (cytosol)
   Genes: (EC2722950_RS02135 or WP_001018194.1) or EC2722950_RS24365 or EC2722950_RS14350 or EC2722950_RS06490 or EC2722950_RS02785 or EC2722950_RS05950 or EC2722950_RS14725 or (EC2722950_RS24830 or EC2722950_RS05950)

3. Hydrolysis of L-alanyl-L-glutamate, EC 3.4.11.23
   L-alanyl-L-glutamate + Water <-> L-alanine + L-glutamate  (cytosol)
   Genes: (EC2722950_RS02135 or WP_001018194.1) or EC2722950_RS24365 or EC2722950_RS14350 or EC2722950_RS06490 or EC2722950_RS02785 or EC2722950_RS05950 or EC2722950_RS14725 or (EC2722950_RS05950 or EC2722950_RS24830)

4. Hydrolysis of L-alanylglycine, EC 3.4.11.23
   L-alanylglycine + Water <-> L-alanine + Glycine  (cytosol)
   Genes: (EC2722950_RS02135 or WP_001018194.1) or EC2722950_RS24365 or EC2722950_RS14350 or EC2722950_RS06490 or EC2722950_RS02785 or EC2722950_RS05950 or EC2722950_RS14725 or (EC2722950_RS05950 or EC2722950_RS24830)

5. Hydrolysis of L-alanyl-L-histidine, EC 3.4.11.23
   L-alanyl-L-histidine + Water <-> L-alanine + L-histidine  (cytosol)
   Genes: (WP_001018194.1 or EC2722950_RS02135) or EC2722950_RS24365 or EC2722950_RS14350 or EC2722950_RS06490 or EC2722950_RS02785 or EC2722950_RS05950 or EC2722950_RS14725 or (EC2722950_RS05950 or EC2722950_RS24830)

6. Hydrolysis of L-alanyl-L-leucine, EC 3.4.11.23
   L-alanyl-L-leucine + Water <-> L-alanine + L-leucine  (cytosol)
   Genes: (EC2722950_RS02135 or WP_001018194.1) or EC2722950_RS24365 or EC2722950_RS14350 or EC2722950_RS06490 or EC2722950_RS02785 or EC2722950_RS05950 or EC2722950_RS14725 or (EC2722950_RS05950 or EC2722950_RS24830)

7. Hydrolysis of L-alanyl-L-threonine, EC 3.4.11.23
   L-alanyl-L-threonine + Water <-> L-alanine + L-threonine  (cytosol)
   Genes: (EC2722950_RS02135 or WP_001018194.1) or EC2722950_RS24365 or EC2722950_RS14350 or EC2722950_RS06490 or EC2722950_RS02785 or EC2722950_RS05950 or EC2722950_RS14725 or (EC2722950_RS05950 or EC2722950_RS24830)

8. Hydrolysis of L-methionyl-L-alanine, EC 3.4.11.23
   Water + L-methionyl-L-alanine <-> L-alanine + L-methionine  (cytosol)
   Genes: (EC2722950_RS02135 or WP_001018194.1) or EC2722950_RS24365 or EC2722950_RS14350 or EC2722950_RS06490 or EC2722950_RS02785 or EC2722950_RS05950 or EC2722950_RS14725 or (EC2722950_RS24830 or EC2722950_RS05950)

9. Hydrolysis of Glycyl-L-methionine, EC 3.4.11.23
   Glycyl-L-methionine + Water <-> Glycine + L-methionine  (cytosol)
   Genes: (WP_001018194.1 or EC2722950_RS02135) or EC2722950_RS24365 or EC2722950_RS14350 or EC2722950_RS06490 or EC2722950_RS02785 or EC2722950_RS05950 or EC2722950_RS14725 or (EC2722950_RS24830 or EC2722950_RS05950)

10. Hydrolysis of Glycyl-L-asparagine, EC 3.4.11.23
   Glycyl-L-asparagine + Water <-> L-asparagine + Glycine  (cytosol)
   Genes: (EC2722950_RS02135 or WP_001018194.1) or EC2722950_RS24365 or EC2722950_RS14350 or EC2722950_RS06490 or EC2722950_RS02785 or EC2722950_RS05950 or EC2722950_RS14725 or (EC2722950_RS05950 or EC2722950_RS24830)

11. Hydrolysis of Glycyl-L-aspartate, EC 3.4.11.23
   Glycyl-L-aspartate + Water <-> L-aspartate + Glycine  (cytosol)
   Genes: (EC2722950_RS02135 or WP_001018194.1) or EC2722950_RS24365 or EC2722950_RS14350 or EC2722950_RS06490 or EC2722950_RS02785 or EC2722950_RS05950 or EC2722950_RS14725 or (EC2722950_RS05950 or EC2722950_RS24830)

12. Hydrolysis of Glycyl-L-glutamine, EC 3.4.11.23
   Glycyl-L-glutamine + Water <-> L-glutamine + Glycine  (cytosol)
   Genes: (WP_001018194.1 or EC2722950_RS02135) or EC2722950_RS24365 or EC2722950_RS14350 or EC2722950_RS06490 or EC2722950_RS02785 or EC2722950_RS05950 or EC2722950_RS14725 or (EC2722950_RS24830 or EC2722950_RS05950)

13. Hydrolysis of Glycyl-L-glutamate, EC 3.4.11.23
   Glycyl-L-glutamate + Water <-> L-glutamate + Glycine  (cytosol)
   Genes: (EC2722950_RS02135 or WP_001018194.1) or EC2722950_RS24365 or EC2722950_RS14350 or EC2722950_RS06490 or EC2722950_RS02785 or EC2722950_RS05950 or EC2722950_RS14725 or (EC2722950_RS24830 or EC2722950_RS05950)

14. Hydrolysis of Glycylleucine, EC 3.4.11.2
   Glycylleucine + Water <-> Glycine + L-leucine  (cytosol)
   Genes: (EC2722950_RS02135 or WP_001018194.1) or EC2722950_RS24365 or EC2722950_RS14350 or EC2722950_RS06490 or EC2722950_RS02785 or EC2722950_RS05950 or EC2722950_RS14725 or (EC2722950_RS05950 or EC2722950_RS24830)

15. Hydrolysis of Glycylphenylalanine, EC 3.4.11.2
   Glycylphenylalanine + Water <-> Glycine + L-phenylalanine  (cytosol)
   Genes: (EC2722950_RS02135 or WP_001018194.1) or EC2722950_RS24365 or EC2722950_RS14350 or EC2722950_RS06490 or EC2722950_RS02785 or EC2722950_RS05950 or EC2722950_RS14725 or (EC2722950_RS05950 or EC2722950_RS24830)

16. Hydrolysis of Prolylglycine, EC 3.4.13.18
   Glycylproline + Water <-> Glycine + L-proline  (cytosol)
   Genes: (EC2722950_RS02135 or WP_001018194.1) or EC2722950_RS24365 or EC2722950_RS14350 or EC2722950_RS06490 or EC2722950_RS02785 or EC2722950_RS05950 or EC2722950_RS14725 or (EC2722950_RS24830 or EC2722950_RS05950)

17. Hydrolysis of Glycyl-L-tyrosine, EC 3.4.11.23
   Glycyl-L-tyrosine + Water <-> Glycine + L-tyrosine  (cytosol)
   Genes: (EC2722950_RS02135 or WP_001018194.1) or EC2722950_RS24365 or EC2722950_RS14350 or EC2722950_RS06490 or EC2722950_RS02785 or EC2722950_RS05950 or EC2722950_RS14725 or (EC2722950_RS24830 or EC2722950_RS05950)

18. Gly-Cys aminopeptidase
   Gly-Cys + Water -> L-cysteine + Glycine  (cytosol)
   Genes: (EC2722950_RS02135 or WP_001018194.1) or EC2722950_RS24365 or EC2722950_RS14350 or EC2722950_RS06490 or EC2722950_RS02785 or EC2722950_RS05950 or EC2722950_RS14725 or (EC2722950_RS24830 or EC2722950_RS05950)

Genes: WP_001018194.1, EC2722950_RS02135, EC2722950_RS24365, EC2722950_RS14350, EC2722950_RS06490, EC2722950_RS02785, EC2722950_RS05950, EC2722950_RS14725, EC2722950_RS24830